Lipopolysaccharide biosynthesis in Pseudomonas aeruginosa
Subsystem of Pseudomonas_aeruginosa_F22031_SEED_model (liaochen1988/Source_code_for_Pseudomonas_Metabolomics_Paper), a genome-scale metabolic model of Pseudomonas aeruginosa. It holds 18 reactions and 14 genes.
The model file names no subsystems; reactions are grouped by the subsystem or pathway that their identifiers have in BiGG, VMH, KEGG or MetaCyc, so a group may be only a fragment of its pathway.

- H2O + Phosphoenolpyruvate + D-Arabinose5-phosphate -> Phosphate + 3-Deoxy-D-manno-octulosonate8-phosphate in the cytosol_0. phosphoenolpyruvate D arabinose 5 phosphate C 1 carboxyvinyltransferase phosphate hydrolysing 2 carboxy 2 oxoethyl forming (EC 2.5.1.55, 4.1.2.16), encoded by fig|287.6613.peg.1444.
- H2O + 3-Deoxy-D-manno-octulosonate8-phosphate -> Phosphate + KDO in the cytosol_0. 3-Deoxy-D-manno-octulosonate-8-phosphate 8-phosphohydrolase (EC 3.1.3.45), encoded by fig|287.6613.peg.5008.
- CTP + KDO -> PPi + H+ + CMP-KDO in the cytosol_0. CTP:3-deoxy-D-manno-octulosonate cytidylyltransferase (EC 2.7.7.38), encoded by fig|287.6613.peg.2126 or (fig|287.6613.peg.1429 or fig|287.6613.peg.2689).
- CMP-KDO + Lipid IV(A) -> H+ + KDO-lipid IV(A) + CMP in the cytosol_0. CMP 3 deoxy D manno oct 2 ulosonate lipid IVA 3 deoxy D manno oct 2 ulosonate transferase (EC 2.4.99.12), encoded by unknown gene.
- KDO-lipid IV(A) + CMP-KDO -> kdo2-lipid iva + H+ + CMP in the cytosol_0. CMP 3 deoxy D manno oct 2 ulosonate KDO lipid IVA 3 deoxy D manno oct 2 ulosonate transferase (EC 2.4.99.13), encoded by unknown gene.
- kdo2-lipid iva + Dodecanoyl-ACP -> Lauroyl-KDO2-lipid IV(A) + ACP in the cytosol_0. Endotoxin Synthesis (lauroyl transferase) (EC 2.3.1.-, 2.3.1.241), encoded by fig|287.6613.peg.11 or fig|287.6613.peg.1860.
- Lauroyl-KDO2-lipid IV(A) + Myristoyl-ACP -> kdo2-lipid a + ACP in the cytosol_0. Endotoxin Synthesis (myristoyl transferase) (EC 2.3.1.-), encoded by unknown gene.
- UDP-N-acetylglucosamine + H+ + HMA -> UDP-3-O-(beta-hydroxymyristoyl)-N-acetylglucosamine + ACP in the cytosol_0. 3 Hydroxytetradecanoly acyl carrier protein UDP N acetyl glucosamine 3 O 3 hydroxytetradecanoyltransferase (EC 2.3.1.129), encoded by fig|287.6613.peg.1436.
- H2O + UDP-3-O-(beta-hydroxymyristoyl)-N-acetylglucosamine <-> Acetate + UDP-3-O-(beta-hydroxymyristoyl)-D-glucosamine in the cytosol_0. UDP 3 O 3R 3 hydroxymyristoyl N acetylglucosamine amidohydrolase (EC 3.5.1.108), encoded by fig|287.6613.peg.4954.
- UDP-3-O-(beta-hydroxymyristoyl)-D-glucosamine + HMA -> UDP-2,3-bis(3-hydroxytetradecanoyl)glucosamine + ACP in the cytosol_0. 3R 3 hydroxymyristoyl acyl carrier protein UDP 3 O 3R 3 hydroxymyristoyl alpha D glucosamine N acetyltransferase (EC 2.3.1.191), encoded by fig|287.6613.peg.1434.
- UDP-2,3-bis(3-hydroxytetradecanoyl)glucosamine + Lipid X <-> UDP + Lipid A disaccharide in the cytosol_0. UDP 2 3 bis3 hydroxytetradecanoylglucosamine 2 3 bis 3 hydroxytetradecanoyl alpha D glucosaminyl 1 phosphate 2 3 bis3 hydroxytetradecanoyl glucosaminyltransferase (EC 2.4.1.182), encoded by fig|287.6613.peg.1437.
- ATP + Lipid A disaccharide <-> ADP + H+ + Lipid IV(A) in the cytosol_0. ATP 2 3 2 3 tetrakis3 hydroxytetradecanoyl D glucosaminyl beta D 1 6 glucosaminyl alpha phosphate 4 O phosphotransferase (EC 2.7.1.130), encoded by fig|287.6613.peg.2124.
- H2O + UDP-2,3-bis(3-hydroxytetradecanoyl)glucosamine -> 2 H+ + UMP + Lipid X in the cytosol_0. UDP 2 3 bis3R 3 hydroxymyristoyl alpha D glucosamine 2 3 bis3R 3 hydroxymyristoyl beta D glucosaminyl 1 phosphate phosphohydrolase (EC 3.6.1.54), encoded by fig|287.6613.peg.3490.
- Sedoheptulose7-phosphate -> D-Glycero-D-manno-heptose7-phosphate in the cytosol_0. D glycero beta D manno heptose 7 phosphate aldose ketose isomerase (EC 5.3.1.28), encoded by unknown gene.
- ATP + D-Glycero-D-manno-heptose7-phosphate -> H+ + ADP + D-Glycero-D-manno-heptose1-7-bisphosphate in the cytosol_0. ATP D glycero beta D manno heptose 7 phosphate 1 phosphotransferase (EC 2.7.1.167), encoded by unknown gene.
- H2O + D-Glycero-D-manno-heptose1-7-bisphosphate -> D-Glycero-D-manno-heptose1-phosphate + Phosphate in the cytosol_0. D glycero beta D manno heptose 1 7 bisphosphate 7 phosphohydrolase (EC 3.1.3.82), encoded by unknown gene.
- ATP + D-Glycero-D-manno-heptose1-phosphate -> PPi + ADP-D-glycero-D-manno-heptose in the cytosol_0. ATP D glycero beta D manno heptose 1 phosphate adenylyltransferase (EC 2.7.7.70), encoded by unknown gene.
- ADP-D-glycero-D-manno-heptose <-> ADP-L-glycero-D-manno-heptose in the cytosol_0. ADP-D-glycero-D-manno-heptose 6-epimerase (EC 5.1.3.20), encoded by fig|287.6613.peg.1756.

Genes: fig|287.6613.peg.2124, fig|287.6613.peg.1444, fig|287.6613.peg.5008, fig|287.6613.peg.1437, fig|287.6613.peg.1434, fig|287.6613.peg.4954, fig|287.6613.peg.2126, fig|287.6613.peg.1429, fig|287.6613.peg.2689, fig|287.6613.peg.11, fig|287.6613.peg.1860, fig|287.6613.peg.1436, fig|287.6613.peg.3490, fig|287.6613.peg.1756